Haemophilus influenzae Rd KW20 SEED model (ModelSEED/ProjectNotebooks): L-ascorbate utilization (and related gene clusters)
Organism: Haemophilus influenzae Rd KW20
3 reactions and 2 genes.

1. 3-Dehydro-L-gulonate:NAD+ 2-oxidoreductase (rxn01911), EC 1.1.1.130
   NAD + 3-Dehydro-L-gulonate <=> NADH + H+ + 2,3-Dioxo-L-gulonate  (cytosol)
   Genes: peg.993

2. 3-Dehydro-L-gulonate:NADP+ 2-oxidoreductase (rxn01912), EC 1.1.1.130
   NADP + 3-Dehydro-L-gulonate <=> NADPH + H+ + 2,3-Dioxo-L-gulonate  (cytosol)
   Genes: peg.993

3. L-ribulose-5-phosphate 4-epimerase (rxn04082), EC 5.1.3.4
   L-ribulose-5-phosphate <=> D-Xylulose5-phosphate  (cytosol)
   Genes: peg.987